VcorneaeATCC50505 (maureencarey/paradigm): Fatty acid activation
Organism: an organism or community that the file does not name
8 reactions and 1 gene.
The model file names no subsystems; reactions are grouped by the subsystem or pathway that their identifiers have in BiGG, VMH, KEGG or MetaCyc, so a group may be only a fragment of its pathway.

reaction | equation | compartment | EC | gene rule | PMID
Fatty acid  CoA ligase  octadecanoate | ATP + CoA + Octadecanoate (n-C18:0) → AMP + Diphosphate + Stearoyl-CoA (n-C18:0CoA) | cytosol | 6.2.1.3 | VICG_00055-t26_1-p1 | -
Linoleic acid:CoA ligase (AMP-forming) | ATP + CoA + Linoleic acid (all cis C18:2) n-6 → AMP + Linoleic coenzyme A + Diphosphate | cytosol | 6.2.1.3 | VICG_00055-t26_1-p1 | -
Fatty acid  CoA ligase  hexadecenoate | ATP + CoA + Hexadecenoate (n-C16:1) → AMP + Hexadecenoyl-CoA (n-C16:1CoA) + Diphosphate | cytosol | - | VICG_00055-t26_1-p1 | -
Gamma-Linolenic acid:CoA ligase (AMP-forming) | ATP + CoA + Gamma-linolenic acid → AMP + Gamma-linolenoyl-CoA + Diphosphate | cytosol | - | VICG_00055-t26_1-p1 | -
Fatty acid  CoA ligase  hexadecanoate | ATP + CoA + Hexadecanoate (n-C16:0) → AMP + Palmitoyl-CoA (n-C16:0CoA) + Diphosphate | cytosol | 6.2.1.3 | VICG_00055-t26_1-p1 | -
Fatty acid  CoA ligase  octadecenoate | ATP + CoA + Octadecenoate (n-C18:1) → AMP + Octadecenoyl-CoA (n-C18:1CoA) + Diphosphate | cytosol | - | VICG_00055-t26_1-p1 | -
Alpha-Linolenic acid:CoA ligase (AMP-forming) | ATP + CoA + Alpha-Linolenic acid, C18:3, n-3 → AMP + Alpha-Linolenoyl-CoA + Diphosphate | cytosol | 6.2.1.3 | VICG_00055-t26_1-p1 | -
Fatty-acid--CoA ligase (octanoate) | ATP + CoA + Octanoate (n-C8:0) → AMP + Octanoyl-CoA (n-C8:0CoA) + Diphosphate | cytosol | 6.2.1.3 | - | -